Path2Models BMID000000140349: Biosynthesis of vancomycin group antibiotics
Organism: Neisseria meningitidis (strain alpha14)
1 reaction and 2 genes.
The model assigns no subsystems; reactions are grouped by the KEGG pathway of their KEGG reaction, so a group may be only a fragment of its pathway. Arrows are two-way because the pipeline did not curate directions.

1. dTDPglucose 4,6-hydro-lyase (MNXR5009_i), EC 4.2.1.46
   H2O + dTDP-4-dehydro-6-deoxy-alpha-D-glucose <=> dTDP-alpha-D-glucose  (intracellular)
   Genes: NMO_1946 or MetaCyc_GJMX_1952_MONOMER

Genes: NMO_1946, MetaCyc_GJMX_1952_MONOMER